One subsystem of Gut microbiome atlas model msp_1156, a genome-scale metabolic model of Solobacterium moorei (metagenomic species pangenome msp_1156): 12 reactions.
The model file names no subsystems; reactions are grouped by the subsystem or pathway that their identifiers have in BiGG, VMH, KEGG or MetaCyc, so a group may be only a fragment of its pathway.

reaction | equation | compartment | EC | gene rule | PMID
5-Aminolevulinate hydro-lyase(adding 5-aminolevulinate and | 2 5-Aminolevulinate -> 2 H2O + H+ + Porphobilinogen | cytosol | 4.2.1.24 | - | -
Porphobilinogen ammonia-lyase (polymerizing) | H2O + 4 Porphobilinogen -> 4 NH3 + Hydroxymethylbilane | cytosol | 2.5.1.61, 4.3.1.8 | - | -
Hydroxymethylbilane hydro-lyase(cyclizing) | Hydroxymethylbilane <-> H2O + UroporphyrinogenIII | cytosol | 4.2.1.75 | - | -
(S)-4-Amino-5-oxopentanoate 4,5-aminomutase | 5-Aminolevulinate <-> L-Glutamate1-semialdehyde | cytosol | 5.4.3.8 | - | -
Coproporphyrinogen:oxygen oxidoreductase(decarboxylating) | O2 + 2 H+ + CoproporphyrinogenIII -> 2 H2O + 2 CO2 + ProtoporphyrinogenIX | cytosol | 1.3.3.3 | - | -
coproporphyrinogen-III:S-adenosyl-L-methionine | 2 S-Adenosyl-L-methionine + CoproporphyrinogenIII <-> 2 CO2 + 2 L-Methionine + ProtoporphyrinogenIX + 2 5'-Deoxyadenosine | cytosol | 1.3.99.22 | - | -
alpha-ribazole 5-phosphate phosphatase | H2O + alpha-Ribazole 5'-phosphate -> Phosphate + H+ + alpha-Ribazole | cytosol | 3.1.3.73 | - | -
sirohydrochlorin cobalt-lyase | Cobalt-precorrin 2 -> 2 H+ + Co2+ + Sirohydrochlorin | cytosol | 4.99.1.3 | - | -
L-Glutamate:tRNA(Glu) ligase (AMP-forming) | ATP + L-Glutamate + H+ + tRNA-Glu -> PPi + AMP + L-Glutamyl-tRNA-Glu | cytosol | 6.1.1.17, 6.1.1.24 | - | -
cob(I)alamin adenosyltransferase | ATP + Cbl <-> Calomide + Triphosphate | cytosol | 2.5.1.17 | - | -
ATP:cob(I)yrinic acid-a,c-diamide Cobeta-adenosyltransferase | Triphosphate + Adenosyl cobyrinate diamide -> ATP + Cob(I)yrinate diamide | cytosol | 2.5.1.17 | - | -
ATP:cobinamide Cobeta-adenosyltransferase | Triphosphate + Adenosyl cobinamide -> ATP + Cobinamide | cytosol | 2.5.1.17 | - | -

Subsystem: Porphyrin and chlorophyll metabolism